sucrosebiosynthesis in Zea mays
Subsystem of PlantCoreMetabolism v1.3.0 (sshameer/Sorghum), a genome-scale metabolic model of Zea mays. It holds 5 reactions and 33 genes.

- GLC-1-P <=> GLC-6-P in the plastid. PHOSPHOGLUCMUT-RXN:|Phosphoglucomutase| (EC 5.4.2.2), encoded by Zm00001d019976 or Zm00001d033746 or Zm00001d013428 or Zm00001d019568 or Zm00001d036666 or Zm00001d036664 or Zm00001d044211.
- GLC-1-P <=> GLC-6-P in the cytoplasm. PHOSPHOGLUCMUT-RXN:|Phosphoglucomutase| (EC 5.4.2.2), encoded by Zm00001d019976 or Zm00001d033746 or Zm00001d013428 or Zm00001d019568 or Zm00001d036666 or Zm00001d036664 or Zm00001d044211.
- GLC-1-P + 0.85 H+ + 0.5 aUTP + 0.5 UTP <=> UDP_GLUCOSE + 0.65 PPi + 0.35 aPPI in the cytoplasm. GLUC1PURIDYLTRANS-RXN:UTP--glucose-1-phosphate uridylyltransferase (EC 2.7.7.9), encoded by Zm00001d026287 or Zm00001d002338 or Zm00001d033007 or Zm00001d028393 or Zm00001d010585 or Zm00001d042154 or Zm00001d015008 or Zm00001d049075 or Zm00001d006309 or Zm00001d021421 or Zm00001d014674 or Zm00001d036477.
- UDP_GLUCOSE + FRUCTOSE-6P => 0.5 aUDP + 0.5 H+ + 0.5 UDP + SUCROSE-6P in the cytoplasm. SUCROSE-PHOSPHATE-SYNTHASE-RXN:Sucrose-phosphate synthase (EC 2.4.1.14), encoded by Zm00001d012036 or Zm00001d042156 or Zm00001d050125 or Zm00001d015570 or Zm00001d048979 or Zm00001d026099 or Zm00001d016399 or Zm00001d036000 or Zm00001d036749 or Zm00001d042353 or Zm00001d046595.
- SUCROSE-6P + H2O + 0.3 H+ => Sucrose + 0.3 aPi + 0.7 Pi in the cytoplasm. SUCROSE-PHOSPHATASE-RXN:Sucrose-phosphatase (EC 3.1.3.24), encoded by Zm00001d024821 or Zm00001d035346 or Zm00001d010523.